Carbon fixation pathways in prokaryotes in Myxococcus stipitatus (strain DSM 14675 / JCM 12634 / Mx s8)
Subsystem of Path2Models BMID000000142476, a genome-scale metabolic model of Myxococcus stipitatus (strain DSM 14675 / JCM 12634 / Mx s8). It holds 28 reactions and 67 genes.
The model assigns no subsystems; reactions are grouped by the KEGG pathway of their KEGG reaction, so a group may be only a fragment of its pathway. Arrows are two-way because the pipeline did not curate directions.

1. Succinate:CoA ligase (ADP-forming) (MNXR4958_i), EC 6.2.1.4, 6.2.1.5
   ADP + phosphate + succinyl-CoA(5-) <=> CoA + succinate(2-) + ATP  (intracellular)
   Genes: MYSTI_04431 or MYSTI_04432

2. Succinate:(acceptor) oxidoreductase (MNXR55430_i), EC 1.3.5.1, 1.3.99.1
   H(+) + succinate(2-) + FAD <=> H(+) + FADH2 + fumarate(2-)  (intracellular)
   Genes: MYSTI_01114 or MYSTI_04433 or MYSTI_04434

3. (S)-malate hydro-lyase (fumarate-forming) (MNXR2338_i), EC 4.2.1.2
   H2O + fumarate(2-) <=> (S)-malate  (intracellular)
   Genes: MYSTI_03662 or MYSTI_07035

4. (S)-malate:NAD+ oxidoreductase (MNXR3464_i), EC 1.1.1.299, 1.1.1.37, 1.1.1.38
   H(+) + NADH(2-) + oxaloacetate <=> NAD(+) + (S)-malate  (intracellular)
   Genes: MYSTI_04435

5. succinyl-CoA:malate CoA-transferase (MNXR14596_i), EC 2.8.3.-
   succinyl-CoA(5-) + (S)-malate <=> (S)-malyl-CoA + succinate(2-)  (intracellular)
   Genes: MYSTI_04431 or MYSTI_04432

6. (S)-3-Hydroxybutanoyl-CoA:NAD+ oxidoreductase (MNXR2899_i), EC 1.1.1.157, 1.1.1.211, 1.1.1.35
   H(+) + NADH(2-) + acetoacetyl-CoA(4-) <=> (S)-3-hydroxybutanoyl-CoA(4-) + NAD(+)  (intracellular)
   Genes: MYSTI_04978 or MYSTI_05635 or MYSTI_05936 or MYSTI_04115

7. (S)-3-Hydroxybutanoyl-CoA hydro-lyase (MNXR1863_i), EC 4.2.1.-, 4.2.1.116, 4.2.1.17, 4.2.1.55
   H2O + crotonoyl-CoA(4-) <=> (S)-3-hydroxybutanoyl-CoA(4-)  (intracellular)
   Genes: MYSTI_02330 or MYSTI_03104 or MYSTI_04827 or MYSTI_04978 or MYSTI_05936 or MYSTI_06445 or MYSTI_04116

8. 5-methyltetrahydrofolate:NAD+ oxidoreductase (MNXR3644_i), EC 1.5.1.20
   H(+) + NADH(2-) + (6R)-5,10-methylenetetrahydrofolate <=> 5-methyltetrahydrofolate(2-) + NAD(+)  (intracellular)
   Genes: MYSTI_03501

9. isocitrate hydro-lyase (cis-aconitate-forming) (MNXR30609_i), EC 4.2.1.3
   H2O + cis-aconitate(3-) <=> isocitrate(3-)  (intracellular)
   Genes: MYSTI_01383

10. Isocitrate:NADP+ oxidoreductase (decarboxylating) (MNXR31729_i), EC 1.1.1.42
   CO(2) + 2-oxoglutarate + NADPH <=> NADP(+) + isocitrate(3-)  (intracellular)
   Genes: MYSTI_04436 or MYSTI_06958

11. 3-hydroxypropionate:NADP+ oxidoreductase (MNXR8993_i), EC 1.1.1.-, 1.1.1.298
   H(+) + 3-oxopropanoate + NADPH <=> NADP(+) + 3-hydroxypropanoate  (intracellular)
   Genes: MYSTI_07460

12. 3-oxopropanoate:NADP+ oxidoreductase (CoA-malonylating) (MNXR8994_i), EC 1.2.1.-, 1.2.1.18, 1.2.1.75
   H(+) + malonyl-CoA(5-) + NADPH <=> CoA + 3-oxopropanoate + NADP(+)  (intracellular)
   Genes: MYSTI_00096

13. 5,10-methylenetetrahydrofolate:NADP+ oxidoreductase (MNXR3642_i), EC 1.5.1.5
   (6R)-5,10-methylenetetrahydrofolate + NADP(+) <=> (6R)-5,10-methenyltetrahydrofolate + NADPH  (intracellular)
   Genes: MYSTI_03493 or MYSTI_04975

14. 5,10-Methenyltetrahydrofolate 5-hydrolase (decyclizing) (MNXR3641_i), EC 3.5.4.9, 6.3.4.3
   H2O + (6R)-5,10-methenyltetrahydrofolate <=> H(+) + 10-formyltetrahydrofolate(2-)  (intracellular)
   Genes: MYSTI_03493 or MYSTI_04975

15. Formate:tetrahydrofolate ligase (ADP-forming) (MNXR2319_i), EC 3.5.4.9, 6.3.4.3
   ATP + formate + (6S)-5,6,7,8-tetrahydrofolate <=> 10-formyltetrahydrofolate(2-) + ADP + phosphate  (intracellular)
   Genes: MYSTI_00170 or MYSTI_03106 or MYSTI_03386

16. citrate hydro-lyase (cis-aconitate-forming) (MNXR443_i), EC 4.2.1.3, 4.2.1.4
   H2O + cis-aconitate(3-) <=> citrate  (intracellular)
   Genes: MYSTI_01383

17. acetyl-CoA:oxaloacetate C-acetyltransferase [(pro-S)-carboxymethyl-forming, ADP-phosphorylating] (MNXR389_i), EC 2.3.3.8, 4.1.3.6
   CoA + citrate + ATP <=> acetyl-CoA(4-) + oxaloacetate + ADP + phosphate  (intracellular)
   Genes: MYSTI_00437 or MYSTI_04455 or MYSTI_02520 or MYSTI_04299

18. Acetate:CoA ligase (AMP-forming) (MNXR453_i), EC 6.2.1.1
   diphosphate(3-) + AMP + acetyl-CoA(4-) <=> CoA + acetate + ATP  (intracellular)
   Genes: MYSTI_00991 or MYSTI_02961 or MYSTI_06468

19. Acetyl-CoA:acetyl-CoA C-acetyltransferase (MNXR341_i), EC 2.3.1.16, 2.3.1.9
   CoA + acetoacetyl-CoA(4-) <=> 2 acetyl-CoA(4-)  (intracellular)
   Genes: MYSTI_04126 or MYSTI_04819 or MYSTI_04977 or MYSTI_06123

20. Acetyl-CoA:carbon-dioxide ligase (ADP-forming) (MNXR358_i), EC 6.4.1.2
   H(+) + malonyl-CoA(5-) + ADP + phosphate <=> acetyl-CoA(4-) + ATP + bicarbonate  (intracellular)
   Genes: MYSTI_01159 or MYSTI_03110 or MYSTI_03887 or MYSTI_06184 or MYSTI_06185 or MYSTI_06353 or MYSTI_06354

21. Pyruvate:carbon-dioxide ligase (ADP-forming) (MNXR4112_i), EC 6.4.1.1
   pyruvate + ATP + bicarbonate <=> H(+) + oxaloacetate + ADP + phosphate  (intracellular)
   Genes: MYSTI_04047

22. phosphate:oxaloacetate carboxy-lyase (adding phosphate;phosphoenolpyruvate-forming) (MNXR4381_i), EC 4.1.1.31
   H(+) + oxaloacetate + phosphate <=> CO(2) + H2O + phosphoenolpyruvate  (intracellular)
   Genes: MYSTI_05026 or MYSTI_01286

23. pyruvate:ferredoxin 2-oxidoreductase (CoA-acetylating) (MNXR56605_i), EC 1.2.7.-, 1.2.7.1
   H(+) + CO(2) + reduced ferredoxin + acetyl-CoA(4-) <=> CoA + oxidized ferredoxin + pyruvate  (intracellular)
   Genes: MYSTI_00274 or MYSTI_03067 or MYSTI_03068 or MYSTI_03069 or MYSTI_03731 or MYSTI_03733 or MYSTI_04328 or MYSTI_04329

24. 2-oxoglutarate:ferredoxin oxidoreductase (decarboxylating) (MNXR3972_i), EC 1.2.7.3
   2 H(+) + CO(2) + 2 reduced ferredoxin + succinyl-CoA(5-) <=> CoA + 2 oxidized ferredoxin + 2-oxoglutarate  (intracellular)
   Genes: MYSTI_00274 or MYSTI_03731 or MYSTI_06662 or MYSTI_06663

25. ATP:pyruvate,water phosphotransferase (MNXR4414_i), EC 2.7.9.2
   H2O + pyruvate + ATP <=> 2 H(+) + AMP + phosphoenolpyruvate + phosphate  (intracellular)
   Genes: MYSTI_04789 or MYSTI_04803 or MYSTI_04459 or MYSTI_06919

26. Propanoyl-CoA:carbon-dioxide ligase (ADP-forming) (MNXR4384_i), EC 6.4.1.3
   H(+) + (S)-methylmalonyl-CoA(5-) + ADP + phosphate <=> ATP + bicarbonate + propionyl-CoA(4-)  (intracellular)
   Genes: MYSTI_01161

27. (R)-Methylmalonyl-CoA CoA-carbonylmutase (MNXR3604_i), EC 5.4.99.2
   succinyl-CoA(5-) <=> (R)-methylmalonyl-CoA(5-)  (intracellular)
   Genes: MYSTI_03848 or MYSTI_03850 or MYSTI_03851

28. 3-Hydroxypropionyl-CoA hydro-lyase (MNXR4458_i), EC 4.2.1.116, 4.2.1.17
   H2O + acryloyl-CoA(4-) <=> 3-hydroxypropanoyl-CoA(4-)  (intracellular)
   Genes: MYSTI_02330 or MYSTI_03104 or MYSTI_04827 or MYSTI_04978 or MYSTI_05936 or MYSTI_06445

Genes: MYSTI_00991, MYSTI_02961, MYSTI_06468, MYSTI_04431, MYSTI_04432, MYSTI_03662, MYSTI_07035, MYSTI_01383, MYSTI_04435, MYSTI_04047, MYSTI_04978, MYSTI_05635, MYSTI_05936, MYSTI_04115, MYSTI_02330, MYSTI_03104, MYSTI_04827, MYSTI_06445, MYSTI_04116, MYSTI_04126, MYSTI_04819, MYSTI_04977, MYSTI_06123, MYSTI_07460, MYSTI_03848, MYSTI_03850, MYSTI_03851, MYSTI_01161, MYSTI_04436, MYSTI_06958, MYSTI_05026, MYSTI_01286, MYSTI_04789, MYSTI_04803, MYSTI_04459, MYSTI_06919, MYSTI_01159, MYSTI_03110, MYSTI_03887, MYSTI_06184, MYSTI_06185, MYSTI_06353, MYSTI_06354, MYSTI_00096, MYSTI_01114, MYSTI_04433, MYSTI_04434, MYSTI_03501, MYSTI_03493, MYSTI_04975, MYSTI_00170, MYSTI_03106, MYSTI_03386, MYSTI_00274, MYSTI_03067, MYSTI_03068, MYSTI_03069, MYSTI_03731, MYSTI_03733, MYSTI_04328, MYSTI_04329, MYSTI_00437, MYSTI_04455, MYSTI_02520, MYSTI_04299, MYSTI_06662, MYSTI_06663